Path2Models BMID000000141307: Isoquinoline alkaloid biosynthesis
Organism: Isoptericola variabilis (strain 225)
3 reactions and 3 genes.
The model assigns no subsystems; reactions are grouped by the KEGG pathway of their KEGG reaction, so a group may be only a fragment of its pathway. Arrows are two-way because the pipeline did not curate directions.

1. 4-(2-Aminoethyl)-1,2-benzenediol:oxygen oxidoreductase(deaminating)(flavin-containing) (MNXR222_i), EC 1.4.3.21, 1.4.3.4, 1.4.3.6, 1.4.9.2
   H2O + dopamine + dioxygen <=> 3,4-dihydroxyphenylacetaldehyde + NH4(+) + hydrogen peroxide  (intracellular)
   Genes: Isova_0719

2. L-Tyrosine:oxygen oxidoreductase (deaminating) (MNXR14134_i), EC 1.4.3.2
   H(+) + H2O + dioxygen + L-tyrosine zwitterion <=> H(+) + NH4(+) + 3-(4-hydroxyphenyl)pyruvate + hydrogen peroxide  (intracellular)
   Genes: Isova_0244 or Isova_1314

3. L-tyrosine:2-oxoglutarate aminotransferase (MNXR32524_i), EC 2.6.1.1, 2.6.1.5, 2.6.1.57, 2.6.1.9
   2-oxoglutarate + L-tyrosine zwitterion <=> 3-(4-hydroxyphenyl)pyruvate + L-glutamate  (intracellular)
   Genes: Isova_0244 or Isova_1314